formate assimilation into 5,10-methylenetetrahydrofolate in Lactiplantibacillus plantarum WCFS1
Subsystem of LPL_RA9 (Devlin-Moyer/macaw), a genome-scale metabolic model of Lactiplantibacillus plantarum WCFS1. It holds 3 reactions and 2 genes.

1. 5,10-methylenetetrahydrofolate:NADP+ oxidoreductase;methylenetetrahydrofolate dehydrogenase;NADP-dependent methylenetetrahydrofolate dehydrogenase;NADP-dependent methylene tetrahydrofolate dehydrogenase;NADP+-dependent methylenetetrahydrofolate dehydrogenase, EC 1.5.1.5
   (-)CH2H4folate + NADP+ <-> 5-10-METHENYL-THF-GLU-N + NADPH  (system)
   Genes: lp_1599

2. 5,10-methenyl-tetrahydropteroyl-[gamma-Glu] 5-hydrolase (decyclizing);methenyl tetrahydrofolate cyclohydrolase;5,10-methenyltetrahydrofolate 5-hydrolase (decyclizing);methenyltetrahydrofolate cyclohydrolase, EC 3.5.4.9
   5-10-METHENYL-THF-GLU-N + H2O <-> FORMYL-THF-GLU-N + H+  (system)
   Genes: lp_1599

3. formate:tetrahydropteroylpolyglutamate ligase;formyltetrahydrofolate synthetase;formate--tetrahydrofolate ligase;formate:tetrahydrofolate ligase;formate-tetrahydrofolate ligase, EC 6.3.4.3
   ATP + formate + H4PteGlun -> ADP + FORMYL-THF-GLU-N + phosphate  (system)
   Genes: lp_1779

Genes: lp_1599, lp_1779